Benzoate degradation in Rhizobium leguminosarum bv viciae WSM1481
Subsystem of AGORA2 Rhizobium leguminosarum bv viciae WSM1481, a genome-scale metabolic model of Rhizobium leguminosarum bv viciae WSM1481, version 2.01. It holds 10 reactions and 19 genes.

reaction | equation | compartment | EC | gene rule | PMID
25K5O2AI: 2-Oxo-2,5-dihydrofuran-5-acetate delta3-delat2-isomerase | Muconolactone ⇌ 5-Oxo-4,5-dihydrofuran-2-acetate | cytosol | 5.3.3.4 | RLEG19_RS0125230 | -
OXOAEL: 3-oxoadipate enol-lactone hydrolase | 5-Oxo-4,5-dihydrofuran-2-acetate + Water → 3-Oxoadipate + proton | cytosol | 3.1.1.24 | RLEG19_RS0135680 or RLEG19_RS0105030 or RLEG19_RS0129525 or RLEG19_RS0126880 or RLEG19_RS0130645 | -
34DCCBR: protocatechuate 3,4-dioxygenase | Protocatechuate + O2 → 3-Carboxy-cis,cis-muconate + 2 proton | cytosol | 1.13.11.3 | RLEG19_RS0130660 or RLEG19_RS0130655 | -
PCAB: 2-Carboxy-2,5-dihydro-5-oxofuran-2-acetate lyase (decyclizing) | 2-Carboxy-2,5-dihydro-5-oxofuran-2-acetate ⇌ 3-Carboxy-cis,cis-muconate + proton | cytosol | 5.5.1.2 | RLEG19_RS0130665 | -
BZ12DOX: benzoate 1,2-dioxygenase | benzoate + proton + Nicotinamide adenine dinucleotide - reduced + O2 → cis-1,2-dihydroxycyclohexa-3,5-diene-1-carboxylate + Nicotinamide adenine dinucleotide | cytosol | 1.14.12.10 | RLEG19_RS0125215 or RLEG19_RS0125220 | -
BZDIOLDH: 1,2-dihydrodihydroxybenzoate dehydrogenase | cis-1,2-dihydroxycyclohexa-3,5-diene-1-carboxylate + Nicotinamide adenine dinucleotide → Catechol + Carbon dioxide + proton + Nicotinamide adenine dinucleotide - reduced | cytosol | 1.3.1.25 | RLEG19_RS0130045 or RLEG19_RS0125205 | -
CATDOX: catechol 1,2-dioxygenase | Catechol + O2 → cis,cis-Muconate + proton | cytosol | 1.13.11.1 | RLEG19_RS0125225 | -
MUCCYCI: muconate cycloisomerase | cis,cis-Muconate + proton ⇌ mucolactone | cytosol | 5.5.1.1 | RLEG19_RS0102545 or RLEG19_RS0125235 or RLEG19_RS0109035 | -
BZ12DOXy: Benzoate 1,2-dioxygenase, NADP | benzoate + proton + Nicotinamide adenine dinucleotide phosphate - reduced + O2 → cis-1,2-dihydroxycyclohexa-3,5-diene-1-carboxylate + Nicotinamide adenine dinucleotide phosphate | cytosol | 1.14.12.10 | RLEG19_RS0125215 or RLEG19_RS0125220 | -
CMLDC: 4-carboxymuconolactone decarboxylase | 2-Carboxy-2,5-dihydro-5-oxofuran-2-acetate + proton → 5-Oxo-4,5-dihydrofuran-2-acetate + Carbon dioxide | cytosol | 4.1.1.44 | RLEG19_RS0130650 or RLEG19_RS0100890 | -

Genes: RLEG19_RS0125230, RLEG19_RS0130660, RLEG19_RS0130655, RLEG19_RS0125215, RLEG19_RS0125220, RLEG19_RS0130045, RLEG19_RS0125205, RLEG19_RS0125225, RLEG19_RS0130650, RLEG19_RS0100890, RLEG19_RS0102545, RLEG19_RS0125235, RLEG19_RS0109035, RLEG19_RS0135680, RLEG19_RS0105030, RLEG19_RS0129525, RLEG19_RS0126880, RLEG19_RS0130645, RLEG19_RS0130665